MIT1002-GEM (C-CoMP-STC/GEM-mit1002): Murein Recycling
Organism: an organism or community that the file does not name
9 reactions and 9 genes.
The model file names no subsystems; reactions are grouped by the subsystem or pathway that their identifiers have in BiGG, VMH, KEGG or MetaCyc, so a group may be only a fragment of its pathway.

reaction | equation | compartment | EC | gene rule | PMID
rxn08895_c0: murein D,D-endopeptidase (murein4px4p) (periplasm) | H2O + two disacharide linked murein units, tetrapeptide corsslinked tetrapeptide (A2pm->D-ala) (middle of chain) <=> two linked disacharide tetrapeptide murein units (uncrosslinked, middle of chain) | cytosol | - | G_WP_049587825.1 and sp11 | -
rxn08078_c0: N-Acetyl-D-glucosamine(anhydrous)N-Acetylmuramyl-tetrapeptide beta -1,4-N-acetylglucosaminidase | H2O + N-Acetyl-D-glucosamine(anhydrous)N-Acetylmuramyl-tetrapeptide <=> N-Acetyl-D-glucosamine + 1,6-anhydrous-N-Acetylmuramyl-tetrapeptide | cytosol | - | G_WP_049588363.1 and nagZ | -
rxn08124_c0: anhydrous-N-Acetylmuramyl-tetrapeptide amidase | H2O + 1,6-anhydrous-N-Acetylmuramyl-tetrapeptide <=> L-alanine-D-glutamate-meso-2,6-diaminoheptanedioate-D-alanine + 1,6-anhydrous-N-Acetylmuramate | cytosol | - | ampD or (amiABC and xlyAB) | -
rxn09360_c0: UDP-N-acetylmuramate:L-alanyl-gamma-D-glutamyl-meso-diaminopimelate-D-alanine ligase | ATP + UDP-MurNAc + L-alanine-D-glutamate-meso-2,6-diaminoheptanedioate-D-alanine => ADP + Phosphate + H+ + UDP-N-acetylmuramoyl-L-alanyl-D-gamma-glutamyl-meso-2,6-diaminopimelate-D-alanine | cytosol | - | mpl | -
rxn08076_c0: N-Acetyl-D-glucosamine(anhydrous)N-Acetylmuramyl-tetrapeptide amidase | H2O + N-Acetyl-D-glucosamine(anhydrous)N-Acetylmuramyl-tetrapeptide <=> L-alanine-D-glutamate-meso-2,6-diaminoheptanedioate-D-alanine + N-Acetyl-D-glucosamine(anhydrous)N-Acetylmuramic acid | cytosol | - | ampD or (amiABC and xlyAB) | -
rxn08073_c0: N-Acetyl-D-glucosamine(anhydrous)N-Acetylmuramyl-tripeptide amidase | H2O + N-Acetyl-D-glucosamine(anhydrous)N-Acetylmuramyl-tripeptide <=> L-alanine-D-glutamate-meso-2,6-diaminoheptanedioate + N-Acetyl-D-glucosamine(anhydrous)N-Acetylmuramic acid | cytosol | - | ampD or (amiABC and xlyAB) | -
rxn08123_c0: anhydrous-N-Acetylmuramyl-tripeptide amidase | H2O + 1,6-anhydrous-N-Acetylmuramyl-tripeptide <=> L-alanine-D-glutamate-meso-2,6-diaminoheptanedioate + 1,6-anhydrous-N-Acetylmuramate | cytosol | - | ampD or (amiABC and xlyAB) | -
rxn08136_c0: 1,6-anhydrous-N-Acetylmuramate kinase | H2O + ATP + 1,6-anhydrous-N-Acetylmuramate => ADP + MurNAc 6-phosphate | cytosol | - | G_WP_049588115.1 or G_WP_049588115.1 | -
rxn08898_c0: murein D,D-endopeptidase (murein4px4px4p) (periplasm) | H2O + three disacharide linked murein units (tetrapeptide crosslinked tetrapeptide (A2pm->D-ala) & tetrapeptide corsslinked tetrapeptide (A2pm->D-ala)) (middle of chain) <=> three disacharide linked murein units (tetrapeptide crosslinked tetrapeptide (A2pm->D-ala), one uncrosslinked tetrapaptide) (middle of chain) | cytosol | - | G_WP_049587825.1 and sp11 | -

Genes: G_WP_049587825.1, sp11, mpl, G_WP_049588363.1, nagZ, G_WP_049588115.1, ampD, amiABC, xlyAB